One subsystem of Path2Models BMID000000141669, a genome-scale metabolic model of Geobacillus thermoglucosidasius (strain C56-YS93): 1 reaction and 1 gene.
The model assigns no subsystems; reactions are grouped by the KEGG pathway of their KEGG reaction, so a group may be only a fragment of its pathway. Arrows are two-way because the pipeline did not curate directions.

1. S-Adenosyl-L-methionine:caffeoyl-CoA 3-O-methyltransferase, EC 2.1.1.104
   H(+) + S-adenosyl-L-homocysteine + feruloyl-CoA ⇌ S-adenosyl-L-methionine + caffeoyl-CoA  (intracellular)
   Genes: MetaCyc_GHH3_709_MONOMER

Subsystem: Stilbenoid, diarylheptanoid and gingerol biosynthesis